Results_151012_ethanol_0.25_iMM904_NADcorrected_1127_FTHFLm_YPEtoh_g_m_n_c (tlawrence3/Tasmanian-Devil): Ubiquinone Biosynthesis
Organism: Saccharomyces cerevisiae S288C
5 reactions.
The model file names no subsystems; reactions are grouped by the subsystem or pathway that their identifiers have in BiGG, VMH, KEGG or MetaCyc, so a group may be only a fragment of its pathway.

1. 3  4 hydroxyphenyl  lactate formation (R_34HPLFM), EC 1.1.1.222, 1.1.1.237
   3 4 Hydroxyphenyl pyruvate => 3 4 Hydroxyphenyl lactate  (mitochondrion)

2. 4 hydroxycinnamate formation (R_T4HCINNMFM), EC 4.2.1.-
   3 4 Hydroxyphenyl lactate => trans 4 Hydroxycinnamate  (mitochondrion)

3. P coumaroyl CoA formation (R_COUCOAFm), EC 6.2.1.12
   trans 4 Hydroxycinnamate + Coenzyme_A => p coumaroyl CoA  (mitochondrion)

4. 4 hydroxybenzoyl CoA formation (R_4HBZCOAFm)
   Coenzyme_A + p coumaroyl CoA => 4 hydroxybenoyl CoA + Acetyl_CoA  (mitochondrion)

5. 4 hydroxybenzoate formation (R_4HBZFm), EC 3.1.2.23
   4 hydroxybenoyl CoA => 4_Hydroxybenzoate + Coenzyme_A  (mitochondrion)